One subsystem of 1290428.3 (emmamglass/PATHGENN), a genome-scale metabolic model of Rickettsia prowazekii str. Breinl: 5 reactions and 3 genes.
The model file names no subsystems; reactions are grouped by the subsystem or pathway that their identifiers have in BiGG, VMH, KEGG or MetaCyc, so a group may be only a fragment of its pathway.
Gene identifiers with a prefix, such as abq:ABAZ39_06145, appear to be sequence matches in KEGG and can belong to other species.

1. L-Arogenate hydro-lyase (decarboxylating), EC 4.2.1.51, 4.2.1.91
   Pretyrosine + H+ => H2O + CO2 + L-Phenylalanine  (cytosol)
   Genes: abq:ABAZ39_06145

2. Prephenate Dehydratase, EC 4.2.1.51, 4.2.1.91
   Prephenate + H+ => Phenylpyruvate + H2O + CO2  (cytosol)
   Genes: abq:ABAZ39_06145

3. Shikimate 5-Dehydrogenase, EC 1.1.1.25, 1.1.1.282
   Shikimate + NADP <=> 3-Dehydroshikimate + NADPH + H+  (cytosol)
   Genes: tig:THII_0952

4. ANS, EC 4.1.3.27
   Chorismate + L-Glutamine => Anthranilate + Pyruvate + L-Glutamate + H+  (cytosol)
   Genes: sen:SACE_5354

5. Chorismate Pyruvate-Lyase (Amino-Accepting; Anthranilate-Forming), EC 4.1.3.27
   NH3 + Chorismate => H2O + Pyruvate + H+ + Anthranilate  (cytosol)
   Genes: sen:SACE_5354

Genes: abq:ABAZ39_06145, tig:THII_0952, sen:SACE_5354

Subsystem: Phenylalanine, tyrosine and tryptophan biosynthesis